bile acids 3-O-epimerization in an organism or community that the file does not name
Subsystem of SRR22360828_bin.6 (ParkinsonLab/Chicken_microbiome), a genome-scale metabolic model of an organism or community that the file does not name. It holds 4 reactions and 1 gene.

reaction | equation | compartment | EC | gene rule | PMID
rxn21855_c0: 3beta-hydroxysteroid dehydrogenase | H+ + NADH + (5beta,7alpha,12alpha)-7,12-dihydroxy-3-oxocholan-24-oate ⇌ NAD + (3beta,5beta,7alpha,12alpha)-3,7,12-trihydroxycholan-24-oate | cytosol | 1.1.1.391 | k141_16866_705_1514 | -
rxn41954_c0: 3beta-hydroxycholanate 3-dehydrogenase (NAD+) forming isoLCA | NAD + Isolithocholate ⇌ H+ + NADH + 3-Oxo-5beta-cholanate | cytosol | 1.1.1.391 | k141_16866_705_1514 | -
rxn42927_c0: 3beta-hydroxycholanate 3-dehydrogenase (NAD+) forming isoDCA | NAD + 3beta,12alpha-dihydroxy-5beta-cholan-24-oate ⇌ H+ + NADH + (5beta,12alpha)-12-hydroxy-3-oxocholan-24-oate | cytosol | 1.1.1.391 | k141_16866_705_1514 | -
rxn90076_c0: 3-beta hydroxysteroid dehydrogenase, NAD+ dependent | H+ [cytosol] + NADH [cytosol] + (5beta,7alpha,12alpha)-7,12-dihydroxy-3-oxocholan-24-oate [extracellular space] ⇌ NAD [cytosol] + (3beta,5beta,7alpha,12alpha)-3,7,12-trihydroxycholan-24-oate [extracellular space] | several | 1.1.1.391 | k141_16866_705_1514 | -